Glycerophospholipid metabolism in Staphylococcus aureus M0235
Subsystem of AGORA2 Staphylococcus aureus M0235, a genome-scale metabolic model of Staphylococcus aureus M0235, version 2.01. It holds 160 reactions and 22 genes.

reaction | equation | compartment | EC | gene rule | PMID
14-methyl-hexa-decanoyl-ACP[acyl-carrier-protein] transferase | 14-methyl-hexa-decanoyl-ACP + CoA <-> acyl carrier protein + fa12coa,Anteiso-C17:0 CoA Anteisoheptadecanoyl-CoA | cytosol | 2.3.1.180 | UGI_RS12525 | -
2-methylbutanoyl-CoA[acyl-carrier-protein] transferase | 2-methylbutanoyl-CoA(4-) + acyl carrier protein <-> 2-methylbutanoyl-ACP,2-methylbutyryl-ACP + CoA | cytosol | 2.3.1.180 | UGI_RS12525 | -
12-methyl-tetra-decanoyl-ACP[acyl-carrier-protein] transferase | 12-methyl-tetra-decanoyl-ACP + CoA <-> acyl carrier protein + fa4coa,Anteiso-C15:0 CoA Anteisopentadecanoyl-CoA | cytosol | 2.3.1.180 | UGI_RS12525 | -
2-methylpropionyl-CoA[acyl-carrier-protein] transferase | acyl carrier protein + isobutyryl-CoA(4-) <-> 2-methylpropionyl-ACP,isobutyryl-ACP + CoA | cytosol | 2.3.1.180 | UGI_RS12525 | -
14-methyl-pentadecanoyl-ACP[acyl-carrier-protein] transferase | 14-methyl-pentadecanoyl-ACP + CoA <-> acyl carrier protein + fa6coa,Iso-C16:0 CoA Isohexadecanoyl-CoA | cytosol | 2.3.1.180 | UGI_RS12525 | -
15-methyl-hexa-decanoyl-ACP[acyl-carrier-protein] transferase | 15-methyl-hexa-decanoyl-ACP + CoA <-> acyl carrier protein + fa11coa, Iso-C17:0 CoA Isoheptadecanoyl-CoA | cytosol | 2.3.1.180 | UGI_RS12525 | -
13-methyl-tetra-decanoyl-ACP[acyl-carrier-protein] transferase | 13-methyl-tetra-decanoyl-ACP + CoA <-> acyl carrier protein + fa3coa,Iso-C15:0 CoA Isopentadecanoyl-CoA | cytosol | 2.3.1.180 | UGI_RS12525 | -
12-methyl-tridecanoyl-ACP[acyl-carrier-protein] transferase | 12-methyl-tridecanoyl-ACP + CoA <-> acyl carrier protein + fa1coa,Iso-C14:0 CoA Isotetradecanoyl-CoA | cytosol | 2.3.1.180 | UGI_RS12525 | -
3-methylbutanoyl-CoA[acyl-carrier-protein] transferase | acyl carrier protein + Isovaleryl-CoA <-> 3-methylbutanoyl-ACP,isovaleryl-ACP + CoA | cytosol | 2.3.1.180 | UGI_RS12525 | -
hexadecanoyl-ACP[acyl-carrier-protein] transferase | CoA + Palmitoyl-ACP (n-C16:0ACP) <-> acyl carrier protein + Palmitoyl-CoA (n-C16:0CoA) | cytosol | 2.3.1.180 | UGI_RS12525 | -
stearyl-ACP[acyl-carrier-protein] transferase | CoA + Octadecanoyl-ACP (n-C18:0ACP) <-> acyl carrier protein + Stearoyl-CoA (n-C18:0CoA) | cytosol | 2.3.1.180 | UGI_RS12525 | -
tetradecanoyl-ACP[acyl-carrier-protein] transferase | CoA + Myristoyl-ACP (n-C14:0ACP) <-> acyl carrier protein + Tetradecanoyl-CoA (n-C14:0CoA) | cytosol | 2.3.1.180 | UGI_RS12525 | -
myristoyl-1-acylglycerol-3-phosphate O-acyltransferase | 1-tetradecanoyl-sn-glycerol 3-phosphate + Tetradecanoyl-CoA (n-C14:0CoA) -> CoA + 1,2-ditetradecanoyl-sn-glycerol 3-phosphate | cytosol | 2.3.1.51 | UGI_RS14950 | -
CDP-diacylglycerol synthetase (n-C14:0) | CTP + H+ + 1,2-ditetradecanoyl-sn-glycerol 3-phosphate -> CDP-1,2-ditetradecanoylglycerol + Diphosphate | cytosol | 2.7.7.41 | UGI_RS12685 | -
Phosphatidylglycerol synthase (n-C14:0) | CDP-1,2-ditetradecanoylglycerol + Glycerol 3-phosphate -> CMP + H+ + Phosphatidylglycerophosphate (ditetradecanoyl, n-C14:0) | cytosol | 2.7.8.5 | UGI_RS12795 | -
stearoyl-1-acylglycerol-3-phosphate O-acyltransferase | 1-octadecanoyl-sn-glycerol 3-phosphate + Stearoyl-CoA (n-C18:0CoA) -> CoA + 1,2-dioctadecanoyl-sn-glycerol 3-phosphate | cytosol | 2.3.1.51 | UGI_RS14950 | -
CDP-diacylglycerol synthetase (n-C18:0) | CTP + H+ + 1,2-dioctadecanoyl-sn-glycerol 3-phosphate -> CDP-1,2-dioctadecanoylglycerol + Diphosphate | cytosol | 2.7.7.41 | UGI_RS12685 | -
Phosphatidylglycerol synthase (n-C18:0) | CDP-1,2-dioctadecanoylglycerol + Glycerol 3-phosphate -> CMP + H+ + Phosphatidylglycerophosphate (dioctadecanoyl, n-C18:0) | cytosol | 2.7.8.5 | UGI_RS12795 | -
phosphatidylglycerol phosphate phosphatase (n-C18:0) | H2O + Phosphatidylglycerophosphate (dioctadecanoyl, n-C18:0) -> Phosphatidylglycerol (dioctadecanoyl, n-C18:0) + phosphate | cytosol | 3.1.3.27 | - | -
stearoyl-cardiolipin synthase | 2 Phosphatidylglycerol (dioctadecanoyl, n-C18:0) <-> cardiolipin (tetraoctadecanoyl, n-C18:0) + Glycerol | cytosol | 2.7.8.- | UGI_RS16805 or UGI_RS12975 | -
myristoyl-cardiolipin synthase | 2 Phosphatidylglycerol (ditetradecanoyl, n-C14:0) <-> cardiolipin (tetratetradecanoyl, n-C14:0) + Glycerol | cytosol | 2.7.8.- | UGI_RS12975 or UGI_RS16805 | -
palmitoyl-cardiolipin synthase | 2 Phosphatidylglycerol (dihexadecanoyl, n-C16:0) <-> cardiolipin (tetrahexadecanoyl, n-C16:0) + Glycerol | cytosol | 2.7.8.- | UGI_RS12975 or UGI_RS16805 | -
anteisopentadecanoyl-cardiolipin synthase | 2 Phosphatidylglycerol (12-methyl-tetradecanoyl, anteiso-C15) <-> cardiolipin (12-methyl-tetradecanoyl, anteiso-C15) + Glycerol | cytosol | 2.7.8.- | UGI_RS12975 or UGI_RS16805 | -
anteisoheptadecanoyl-cardiolipin synthase | 2 Phosphatidylglycerol (14-methyl-hexadecanoyl, anteiso-C17) <-> cardiolipin (14-methyl-hexadecanoyl, anteiso-C17) + Glycerol | cytosol | 2.7.8.- | UGI_RS12975 or UGI_RS16805 | -
isotetradecanoyl-cardiolipin synthase | 2 Phosphatidylglycerol (12-methyltridecanoyl, iso-C14) <-> cardiolipin (12-methyl-tridecanoyl, iso-C14) + Glycerol | cytosol | 2.7.8.- | UGI_RS16805 or UGI_RS12975 | -
isopentadecanoyl-cardiolipin synthase | 2 Phosphatidylglycerol (13-methyltetradecanoyl, iso-C15) <-> cardiolipin (13-methyl-tetradecanoyl, iso-C15) + Glycerol | cytosol | 2.7.8.- | UGI_RS12975 or UGI_RS16805 | -
isohexadecanoyl-cardiolipin synthase | 2 Phosphatidylglycerol (14-methylpentadecanoyl, iso-C16) <-> cardiolipin (14-methyl-pentadecanoyl, iso-C16) + Glycerol | cytosol | 2.7.8.- | UGI_RS16805 or UGI_RS12975 | -
isoheptadecanoyl-cardiolipin synthase | 2 Phosphatidylglycerol (15-methyl-hexadecanoyl, iso-C17) <-> cardiolipin (15-methyl-hexadecanoyl, iso-C17) + Glycerol | cytosol | 2.7.8.- | UGI_RS16805 or UGI_RS12975 | -
Glycerol Kinase | ATP + Glycerol -> ADP + Glycerol 3-phosphate + H+ | cytosol | 2.7.1.30 | UGI_RS12875 | -
glycerol-3-phosphate acyltransferase (C12:0) | Dodecanoyl-ACP (n-C12:0ACP) + Glycerol 3-phosphate -> 1-acyl-sn-glycerol 3-phosphate(2-) + acyl carrier protein | cytosol | 2.3.1.15 | UGI_RS13145 and UGI_RS12520 | -
1-tetradecanoyl-sn-glycerol 3-phosphate O-acyltransferase (n-C12:0) | 1-acyl-sn-glycerol 3-phosphate(2-) + Dodecanoyl-ACP (n-C12:0ACP) -> acyl carrier protein + 1,2-didodecanoyl-sn-glycerol 3-phosphate | cytosol | 2.3.1.51 | UGI_RS14950 | -
CDP-diacylglycerol synthetase (n-C12:0) | CTP + H+ + 1,2-didodecanoyl-sn-glycerol 3-phosphate -> CDP-1,2-didodecanoylglycerol + Diphosphate | cytosol | 2.7.7.41 | UGI_RS12685 | -
Phosphatidylglycerol synthase (n-C12:0) | CDP-1,2-didodecanoylglycerol + Glycerol 3-phosphate -> CMP + H+ + Phosphatidylglycerophosphate (didodecanoyl, n-C12:0) | cytosol | 2.7.8.5 | UGI_RS12795 | -
Lysophospholipase L1 (2-acylglycerophosphotidate, n-C12:0) | 1-acyl-sn-glycerol 3-phosphate(2-) + H2O -> laurate + Glycerol 3-phosphate + H+ | cytosol | 3.1.1.5 | UGI_RS12885 or UGI_RS15130 | -
glycerol-3-phosphate acyltransferase (C14:0) | Glycerol 3-phosphate + Myristoyl-ACP (n-C14:0ACP) -> 1-tetradecanoyl-sn-glycerol 3-phosphate + acyl carrier protein | cytosol | 2.3.1.15 | UGI_RS13145 and UGI_RS12520 | -
1-tetradecanoyl-sn-glycerol 3-phosphate O-acyltransferase (n-C14:0) | 1-tetradecanoyl-sn-glycerol 3-phosphate + Myristoyl-ACP (n-C14:0ACP) -> acyl carrier protein + 1,2-ditetradecanoyl-sn-glycerol 3-phosphate | cytosol | 2.3.1.51 | UGI_RS14950 | -
Lysophospholipase L1 (2-acylglycerophosphotidate, n-C14:0) | 1-tetradecanoyl-sn-glycerol 3-phosphate + H2O -> Glycerol 3-phosphate + H+ + tetradecanoate (n-C14:0) | cytosol | 3.1.1.5 | UGI_RS15130 or UGI_RS12885 | -
glycerol-3-phosphate acyltransferase (C14:1) | Glycerol 3-phosphate + cis-tetradec-7-enoyl-[acyl-carrier protein] (n-C14:1) -> 1-tetradec-7-enoyl-sn-glycerol 3-phosphate + acyl carrier protein | cytosol | 2.3.1.15 | UGI_RS13145 and UGI_RS12520 | -
1-tetradec-7-enoyl-sn-glycerol 3-phosphate O-acyltransferase (n-C14:1) | 1-tetradec-7-enoyl-sn-glycerol 3-phosphate + cis-tetradec-7-enoyl-[acyl-carrier protein] (n-C14:1) -> acyl carrier protein + 1,2-ditetradec-7-enoyl-sn-glycerol 3-phosphate | cytosol | 2.3.1.51 | UGI_RS14950 | -
CDP-diacylglycerol synthetase (n-C14:1) | CTP + H+ + 1,2-ditetradec-7-enoyl-sn-glycerol 3-phosphate -> CDP-1,2-ditetradec-7-enoylglycerol + Diphosphate | cytosol | 2.7.7.41 | UGI_RS12685 | -
Phosphatidylglycerol synthase (n-C14:1) | CDP-1,2-ditetradec-7-enoylglycerol + Glycerol 3-phosphate -> CMP + H+ + Phosphatidylglycerophosphate (ditetradec-7-enoyl, n-C14:1) | cytosol | 2.7.8.5 | UGI_RS12795 | -
Lysophospholipase L1 (2-acylglycerophosphotidate, n-C14:1) | 1-tetradec-7-enoyl-sn-glycerol 3-phosphate + H2O -> Glycerol 3-phosphate + H+ + tetradecenoate (n-C14:1) | cytosol | 3.1.1.5 | UGI_RS15130 or UGI_RS12885 | -
glycerol-3-phosphate acyltransferase (C16:0) | Glycerol 3-phosphate + Palmitoyl-ACP (n-C16:0ACP) -> 1-hexadecanoyl-sn-glycerol 3-phosphate + acyl carrier protein | cytosol | 2.3.1.15 | UGI_RS12520 and UGI_RS13145 | -
palmitoyl-1-acylglycerol-3-phosphate O-acyltransferase | 1-hexadecanoyl-sn-glycerol 3-phosphate + Palmitoyl-CoA (n-C16:0CoA) -> CoA + 1,2-dihexadecanoyl-sn-glycerol 3-phosphate | cytosol | 2.3.1.51 | UGI_RS14950 | -
CDP-diacylglycerol synthetase (n-C16:0) | CTP + H+ + 1,2-dihexadecanoyl-sn-glycerol 3-phosphate -> CDP-1,2-dihexadecanoylglycerol + Diphosphate | cytosol | 2.7.7.41 | UGI_RS12685 | -
Phosphatidylglycerol synthase (n-C16:0) | CDP-1,2-dihexadecanoylglycerol + Glycerol 3-phosphate -> CMP + H+ + Phosphatidylglycerophosphate (dihexadecanoyl, n-C16:0) | cytosol | 2.7.8.5 | UGI_RS12795 | -
1-hexadecanoyl-sn-glycerol 3-phosphate O-acyltransferase (n-C16:0) | 1-hexadecanoyl-sn-glycerol 3-phosphate + Palmitoyl-ACP (n-C16:0ACP) -> acyl carrier protein + 1,2-dihexadecanoyl-sn-glycerol 3-phosphate | cytosol | 2.3.1.51 | UGI_RS14950 | -
Lysophospholipase L1 (2-acylglycerophosphotidate, n-C16:0) | 1-hexadecanoyl-sn-glycerol 3-phosphate + H2O -> Glycerol 3-phosphate + H+ + Hexadecanoate (n-C16:0) | cytosol | 3.1.1.5 | UGI_RS15130 or UGI_RS12885 | -
glycerol-3-phosphate acyltransferase (C16:1) | Glycerol 3-phosphate + cis-hexadec-9-enoyl-[acyl-carrier protein] (n-C16:1) -> 1-hexadec-9-enoyl-sn-glycerol 3-phosphate + acyl carrier protein | cytosol | 2.3.1.15 | UGI_RS12520 and UGI_RS13145 | -
1-hexadec-7-enoyl-sn-glycerol 3-phosphate O-acyltransferase (n-C16:1) | 1-hexadec-9-enoyl-sn-glycerol 3-phosphate + cis-hexadec-9-enoyl-[acyl-carrier protein] (n-C16:1) -> acyl carrier protein + 1,2-dihexadec-9-enoyl-sn-glycerol 3-phosphate | cytosol | 2.3.1.51 | UGI_RS14950 | -
CDP-diacylglycerol synthetase (n-C16:1) | CTP + H+ + 1,2-dihexadec-9-enoyl-sn-glycerol 3-phosphate -> CDP-1,2-dihexadec-9-enoylglycerol + Diphosphate | cytosol | 2.7.7.41 | UGI_RS12685 | -
Phosphatidylglycerol synthase (n-C16:1) | CDP-1,2-dihexadec-9-enoylglycerol + Glycerol 3-phosphate -> CMP + H+ + Phosphatidylglycerophosphate (dihexadec-9-enoyl, n-C16:1) | cytosol | 2.7.8.5 | UGI_RS12795 | -
Lysophospholipase L1 (2-acylglycerophosphotidate, n-C16:1) | 1-hexadec-9-enoyl-sn-glycerol 3-phosphate + H2O -> Glycerol 3-phosphate + H+ + Hexadecenoate (n-C16:1) | cytosol | 3.1.1.5 | UGI_RS15130 or UGI_RS12885 | -
glycerol-3-phosphate acyltransferase (C18:0) | Glycerol 3-phosphate + Octadecanoyl-ACP (n-C18:0ACP) -> 1-octadecanoyl-sn-glycerol 3-phosphate + acyl carrier protein | cytosol | 2.3.1.15 | UGI_RS13145 and UGI_RS12520 | -
1-octadecanoyl-sn-glycerol 3-phosphate O-acyltransferase (n-C18:0) | 1-octadecanoyl-sn-glycerol 3-phosphate + Octadecanoyl-ACP (n-C18:0ACP) -> acyl carrier protein + 1,2-dioctadecanoyl-sn-glycerol 3-phosphate | cytosol | 2.3.1.51 | UGI_RS14950 | -
Phosphatidate phosphatase (n-C18:0) | H2O + 1,2-dioctadecanoyl-sn-glycerol 3-phosphate -> 1,2-Diacyl-sn-glycerol (dioctadecanoyl, n-C18:0) + phosphate | cytosol | 3.1.3.4 | - | -
diacylglycerol kinase (n-C18:0) | 1,2-Diacyl-sn-glycerol (dioctadecanoyl, n-C18:0) + ATP -> ADP + H+ + 1,2-dioctadecanoyl-sn-glycerol 3-phosphate | cytosol | 2.7.1.107 | UGI_RS14190 | -
Lysophospholipase L1 (2-acylglycerophosphotidate, n-C18:0) | 1-octadecanoyl-sn-glycerol 3-phosphate + H2O -> Glycerol 3-phosphate + H+ + octadecanoate (n-C18:0) | cytosol | 3.1.1.5 | UGI_RS12885 or UGI_RS15130 | -
glycerol-3-phosphate acyltransferase (C18:1) | Glycerol 3-phosphate + cis-octadec-11-enoyl-[acyl-carrier protein] (n-C18:1) -> 1-octadec-11-enoyl-sn-glycerol 3-phosphate + acyl carrier protein | cytosol | 2.3.1.15 | UGI_RS13145 and UGI_RS12520 | -
1-octadec-7-enoyl-sn-glycerol 3-phosphate O-acyltransferase (n-C18:1) | 1-octadec-11-enoyl-sn-glycerol 3-phosphate + cis-octadec-11-enoyl-[acyl-carrier protein] (n-C18:1) -> acyl carrier protein + 1,2-dioctadec-11-enoyl-sn-glycerol 3-phosphate | cytosol | 2.3.1.51 | UGI_RS14950 | -
CDP-diacylglycerol synthetase (n-C18:1) | CTP + H+ + 1,2-dioctadec-11-enoyl-sn-glycerol 3-phosphate -> CDP-1,2-dioctadec-11-enoylglycerol + Diphosphate | cytosol | 2.7.7.41 | UGI_RS12685 | -
Phosphatidylglycerol synthase (n-C18:1) | CDP-1,2-dioctadec-11-enoylglycerol + Glycerol 3-phosphate -> CMP + H+ + Phosphatidylglycerophosphate (dioctadec-11-enoyl, n-C18:1) | cytosol | 2.7.8.5 | UGI_RS12795 | -
Lysophospholipase L1 (2-acylglycerophosphotidate, n-C18:1) | 1-octadec-11-enoyl-sn-glycerol 3-phosphate + H2O -> Glycerol 3-phosphate + H+ + octadecenoate (n-C18:1) | cytosol | 3.1.1.5 | UGI_RS15130 or UGI_RS12885 | -
anteisopentadecanoyl-glycerol-3-phosphate O-acyltransferase | fa4coa,Anteiso-C15:0 CoA Anteisopentadecanoyl-CoA + Glycerol 3-phosphate + H+ -> 1-anteisopentadecanoyl-sn-glycerol 3-phosphate (12-methyl-tetradecanoyl, anteiso-C15) + CoA | cytosol | 2.3.1.15 | UGI_RS12520 and UGI_RS13145 | -
anteisopentadecanoyl-1-acylglycerol-3-phosphate O-acyltransferase | 1-anteisopentadecanoyl-sn-glycerol 3-phosphate (12-methyl-tetradecanoyl, anteiso-C15) + fa4coa,Anteiso-C15:0 CoA Anteisopentadecanoyl-CoA -> CoA + H+ + 1,2-dianteisopentadecanoyl-sn-glycerol 3-phosphate (12-methyl-tetradecanoyl, anteiso-C15) | cytosol | 2.3.1.51 | UGI_RS14950 | -
anteisopentadecanoyl-phosphatidate cytidylyltransferase | CTP + H+ + 1,2-dianteisopentadecanoyl-sn-glycerol 3-phosphate (12-methyl-tetradecanoyl, anteiso-C15) -> CDP-1,2-dianteisopentadecanoylglycerol (12-methyl-tetradecanoyl, anteiso-C15) + Diphosphate | cytosol | 2.7.7.41 | UGI_RS12685 | -
anteisopentadecanoyl-CDPdiacylglycerolsn-glycerol-3-phosphate 3-phosphatidyltransferase | CDP-1,2-dianteisopentadecanoylglycerol (12-methyl-tetradecanoyl, anteiso-C15) + Glycerol 3-phosphate -> CMP + H+ + Phosphatidylglycerophosphate (12-methyl-tetradecanoyl, anteiso-C15) | cytosol | 2.7.8.5 | UGI_RS12795 | -
anteisoheptadecanoyl-glycerol-3-phosphate O-acyltransferase | fa12coa,Anteiso-C17:0 CoA Anteisoheptadecanoyl-CoA + Glycerol 3-phosphate -> 1-anteisoheptadecanoyl-sn-glycerol 3-phosphate (14-methyl-hexadecanoyl, anteiso-C17) + CoA | cytosol | 2.3.1.15 | UGI_RS13145 and UGI_RS12520 | -
anteisoheptadecanoyl-1-acylglycerol-3-phosphate O-acyltransferase | 1-anteisoheptadecanoyl-sn-glycerol 3-phosphate (14-methyl-hexadecanoyl, anteiso-C17) + fa12coa,Anteiso-C17:0 CoA Anteisoheptadecanoyl-CoA -> CoA + 1,2-dianteisoheptadecanoyl-sn-glycerol 3-phosphate (14-methyl-hexadecanoyl, anteiso-C17) | cytosol | 2.3.1.51 | UGI_RS14950 | -
anteisoheptadecanoyl-phosphatidate cytidylyltransferase | CTP + H+ + 1,2-dianteisoheptadecanoyl-sn-glycerol 3-phosphate (14-methyl-hexadecanoyl, anteiso-C17) -> CDP-1,2-dianteisoheptadecanoylglycerol (14-methyl-hexadecanoyl, anteiso-C17) + Diphosphate | cytosol | 2.7.7.41 | UGI_RS12685 | -
anteisoheptadecanoyl-CDPdiacylglycerolsn-glycerol-3-phosphate 3-phosphatidyltransferase | CDP-1,2-dianteisoheptadecanoylglycerol (14-methyl-hexadecanoyl, anteiso-C17) + Glycerol 3-phosphate -> CMP + H+ + Phosphatidylglycerophosphate (14-methyl-hexadecanoyl, anteiso-C17) | cytosol | 2.7.8.5 | UGI_RS12795 | -
anteisoheptadecanoyl-Phosphatidylglycerophosphate phosphohydrolase | H2O + Phosphatidylglycerophosphate (14-methyl-hexadecanoyl, anteiso-C17) -> Phosphatidylglycerol (14-methyl-hexadecanoyl, anteiso-C17) + phosphate | cytosol | 3.1.3.27 | - | -
anteisoheptadecanoyl-CDPdiacylglycerol-serine O-phosphatidyltransferase | CDP-1,2-dianteisoheptadecanoylglycerol (14-methyl-hexadecanoyl, anteiso-C17) + L-serine -> CMP + H+ + Phosphatidylserine (14-methyl-hexadecanoyl, anteiso-C17) | cytosol | 2.7.8.8 | - | -
anteisoheptadecanoyl-phosphatidylserine decarboxylase | H+ + Phosphatidylserine (14-methyl-hexadecanoyl, anteiso-C17) -> CO2 + Phosphatidylethanolamine (14-methyl-hexadecanoyl, anteiso-C17) | cytosol | 4.1.1.65 | - | -
anteisoheptadecanoyl-phosphatidic acid phosphatase | H2O + 1,2-dianteisoheptadecanoyl-sn-glycerol 3-phosphate (14-methyl-hexadecanoyl, anteiso-C17) -> 1,2-Dianteisoheptadecanoyl-sn-glycerol + phosphate | cytosol | 3.1.3.4 | - | -
anteisoheptadecanoyl-UDP-glucosyltransferase (monoglucosyl) | 1,2-Dianteisoheptadecanoyl-sn-glycerol + UDPglucose <-> H+ + Monoglucosyl-1,2 dianteisoheptadecanoylglycerol + UDP | cytosol | - | UGI_RS11475 | -
anteisoheptadecanoyl-UDP-glucosyltransferase (diglucosyl) | Monoglucosyl-1,2 dianteisoheptadecanoylglycerol + UDPglucose <-> Diglucosyl-1,2 dianteisoheptadecanoylglycerol + H+ + UDP | cytosol | - | UGI_RS11475 | -
anteisoheptadecanoyl-Diacylglycerol kinase | 1,2-Dianteisoheptadecanoyl-sn-glycerol + ATP -> ADP + H+ + 1,2-dianteisoheptadecanoyl-sn-glycerol 3-phosphate (14-methyl-hexadecanoyl, anteiso-C17) | cytosol | 2.7.1.107 | UGI_RS14190 | -
isotetradecanoyl-glycerol-3-phosphate O-acyltransferase | Glycerol 3-phosphate + H+ + fa1coa,Iso-C14:0 CoA Isotetradecanoyl-CoA -> 1-isotetradecanoyl-sn-glycerol 3-phosphate (12-methyl-tridecanoyl, iso-C14) + CoA | cytosol | 2.3.1.15 | UGI_RS12520 and UGI_RS13145 | -
isotetradecanoyl-1-acylglycerol-3-phosphate O-acyltransferase | 1-isotetradecanoyl-sn-glycerol 3-phosphate (12-methyl-tridecanoyl, iso-C14) + fa1coa,Iso-C14:0 CoA Isotetradecanoyl-CoA -> CoA + H+ + 1,2-diisotetradecanoyl-sn-glycerol 3-phosphate (12-methyl-tridecanoyl, iso-C14) | cytosol | 2.3.1.51 | UGI_RS14950 | -
isotetradecanoyl-phosphatidate cytidylyltransferase | CTP + H+ + 1,2-diisotetradecanoyl-sn-glycerol 3-phosphate (12-methyl-tridecanoyl, iso-C14) -> CDP-1,2-diisotetradecanoylglycerol (12-methyl-tridecanoyl, iso-C14) + Diphosphate | cytosol | 2.7.7.41 | UGI_RS12685 | -
isotetradecanoyl-CDPdiacylglycerolsn-glycerol-3-phosphate 3-phosphatidyltransferase | CDP-1,2-diisotetradecanoylglycerol (12-methyl-tridecanoyl, iso-C14) + Glycerol 3-phosphate -> CMP + H+ + Phosphatidylglycerophosphate (12-methyltridecanoyl, iso-C14) | cytosol | 2.7.8.5 | UGI_RS12795 | -
isopentadecanoyl-glycerol-3-phosphate O-acyltransferase | Glycerol 3-phosphate + H+ + fa3coa,Iso-C15:0 CoA Isopentadecanoyl-CoA -> 1-isopentadecanoyl-sn-glycerol 3-phosphate (13-methyl-tetradecanoyl, iso-C15) + CoA | cytosol | 2.3.1.15 | UGI_RS12520 and UGI_RS13145 | -
isopentadecanoyl-1-acylglycerol-3-phosphate O-acyltransferase | 1-isopentadecanoyl-sn-glycerol 3-phosphate (13-methyl-tetradecanoyl, iso-C15) + fa3coa,Iso-C15:0 CoA Isopentadecanoyl-CoA -> CoA + H+ + 1,2-diisopentadecanoyl-sn-glycerol 3-phosphate (13-methyl-tetradecanoyl, iso-C15) | cytosol | 2.3.1.51 | UGI_RS14950 | -
isopentadecanoyl-phosphatidate cytidylyltransferase | CTP + H+ + 1,2-diisopentadecanoyl-sn-glycerol 3-phosphate (13-methyl-tetradecanoyl, iso-C15) -> CDP-1,2-diisopentadecanoylglycerol (13-methyl-tetradecanoyl, iso-C15) + Diphosphate | cytosol | 2.7.7.41 | UGI_RS12685 | -
isopentadecanoyl-CDPdiacylglycerolsn-glycerol-3-phosphate 3-phosphatidyltransferase | CDP-1,2-diisopentadecanoylglycerol (13-methyl-tetradecanoyl, iso-C15) + Glycerol 3-phosphate -> CMP + H+ + Phosphatidylglycerophosphate (13-methyltetradecanoyl, iso-C15) | cytosol | 2.7.8.5 | UGI_RS12795 | -
isohexadecanoyl-glycerol-3-phosphate O-acyltransferase | Glycerol 3-phosphate + H+ + fa6coa,Iso-C16:0 CoA Isohexadecanoyl-CoA -> 1-isohexadecanoyl-sn-glycerol 3-phosphate (14-methyl-pentadecanoyl, iso-C16) + CoA | cytosol | 2.3.1.15 | UGI_RS13145 and UGI_RS12520 | -
isohexadecanoyl-1-acylglycerol-3-phosphate O-acyltransferase | 1-isohexadecanoyl-sn-glycerol 3-phosphate (14-methyl-pentadecanoyl, iso-C16) + fa6coa,Iso-C16:0 CoA Isohexadecanoyl-CoA -> CoA + H+ + 1,2-diisohexadecanoyl-sn-glycerol 3-phosphate (14-methyl-pentadecanoyl, iso-C16) | cytosol | 2.3.1.51 | UGI_RS14950 | -
isohexadecanoyl-phosphatidate cytidylyltransferase | CTP + H+ + 1,2-diisohexadecanoyl-sn-glycerol 3-phosphate (14-methyl-pentadecanoyl, iso-C16) -> CDP-1,2-diisohexadecanoylglycerol (14-methyl-pentadecanoyl, iso-C16) + Diphosphate | cytosol | 2.7.7.41 | UGI_RS12685 | -
isohexadecanoyl-CDPdiacylglycerolsn-glycerol-3-phosphate 3-phosphatidyltransferase | CDP-1,2-diisohexadecanoylglycerol (14-methyl-pentadecanoyl, iso-C16) + Glycerol 3-phosphate -> CMP + H+ + Phosphatidylglycerophosphate (14-methylpentadecanoyl, iso-C16) | cytosol | 2.7.8.5 | UGI_RS12795 | -
isoheptadecanoyl-glycerol-3-phosphate O-acyltransferase | Glycerol 3-phosphate + fa11coa, Iso-C17:0 CoA Isoheptadecanoyl-CoA -> 1-isoheptadecanoyl-sn-glycerol 3-phosphate (15-methyl-hexadecanoyl, iso-C17) + CoA | cytosol | 2.3.1.15 | UGI_RS13145 and UGI_RS12520 | -
isoheptadecanoyl-1-acylglycerol-3-phosphate O-acyltransferase | 1-isoheptadecanoyl-sn-glycerol 3-phosphate (15-methyl-hexadecanoyl, iso-C17) + fa11coa, Iso-C17:0 CoA Isoheptadecanoyl-CoA -> CoA + 1,2-diisoheptadecanoyl-sn-glycerol 3-phosphate (15-methyl-hexadecanoyl, iso-C17) | cytosol | 2.3.1.51 | UGI_RS14950 | -
isoheptadecanoyl-phosphatidate cytidylyltransferase | CTP + H+ + 1,2-diisoheptadecanoyl-sn-glycerol 3-phosphate (15-methyl-hexadecanoyl, iso-C17) -> CDP-1,2-diisoheptadecanoylglycerol (15-methyl-hexadecanoyl, iso-C17) + Diphosphate | cytosol | 2.7.7.41 | UGI_RS12685 | -
isoheptadecanoyl-CDPdiacylglycerolsn-glycerol-3-phosphate 3-phosphatidyltransferase | CDP-1,2-diisoheptadecanoylglycerol (15-methyl-hexadecanoyl, iso-C17) + Glycerol 3-phosphate -> CMP + H+ + Phosphatidylglycerophosphate (15-methyl-hexadecanoyl, iso-C17) | cytosol | 2.7.8.5 | UGI_RS12795 | -
isoheptadecanoyl-Phosphatidylglycerophosphate phosphohydrolase | H2O + Phosphatidylglycerophosphate (15-methyl-hexadecanoyl, iso-C17) -> Phosphatidylglycerol (15-methyl-hexadecanoyl, iso-C17) + phosphate | cytosol | 3.1.3.27 | - | -
isoheptadecanoyl-CDPdiacylglycerol-serine O-phosphatidyltransferase | CDP-1,2-diisoheptadecanoylglycerol (15-methyl-hexadecanoyl, iso-C17) + L-serine -> CMP + H+ + Phosphatidylserine (15-methyl-hexadecanoyl, iso-C17) | cytosol | 2.7.8.8 | - | -
isoheptadecanoyl-phosphatidylserine decarboxylase | H+ + Phosphatidylserine (15-methyl-hexadecanoyl, iso-C17) -> CO2 + Phosphatidylethanolamine (15-methyl-hexadecanoyl, iso-C17) | cytosol | 4.1.1.65 | - | -
isoheptadecanoyl-phosphatidic acid phosphatase | H2O + 1,2-diisoheptadecanoyl-sn-glycerol 3-phosphate (15-methyl-hexadecanoyl, iso-C17) -> 1,2-Diisoheptadecanoyl-sn-glycerol + phosphate | cytosol | 3.1.3.4 | - | -
isoheptadecanoyl-Diacylglycerol kinase | 1,2-Diisoheptadecanoyl-sn-glycerol + ATP -> ADP + H+ + 1,2-diisoheptadecanoyl-sn-glycerol 3-phosphate (15-methyl-hexadecanoyl, iso-C17) | cytosol | 2.7.1.107 | UGI_RS14190 | -
glycerol-3-phosphate cytidylyltransferase | CTP + Glycerol 3-phosphate + H+ -> CDPglycerol + Diphosphate | cytosol | 2.7.7.39 | UGI_RS09735 | -
Glycerol-3-Phosphate Dehydrogenase (NAD) | Glycerol 3-phosphate + NAD+ <-> Dihydroxyacetone phosphate + H+ + NADH | cytosol | 1.1.1.94 | UGI_RS13720 | -
Alkaline Phosphatase | Dihydroxyacetone phosphate + H2O -> glycerone + phosphate | cytosol | 3.1.3.1 | UGI_RS06285 | -
glycerol-3-phosphate dehydrogenase (NADP) | Glycerol 3-phosphate + NADP+ -> Dihydroxyacetone phosphate + H+ + NADPH | cytosol | 1.1.1.94 | UGI_RS13720 | -
glycerol-3-phosphate dehydrogenase (ubiquinone-8) | Glycerol 3-phosphate + Ubiquinone-8 -> Dihydroxyacetone phosphate + Ubiquinol-8 | cytosol | 1.1.99.5 | UGI_RS12880 | -
glycerol-3-phosphate dehydrogenase (menaquinone-8) | Glycerol 3-phosphate + Menaquinone 8 -> Dihydroxyacetone phosphate + Menaquinol 8 | cytosol | 1.1.99.5 | UGI_RS12880 | -
glycerol-3-phosphate dehydrogenase (demethylmenaquinone-8) | 2-Demethylmenaquinone 8 + Glycerol 3-phosphate -> 2-Demethylmenaquinol 8 + Dihydroxyacetone phosphate | cytosol | 1.1.99.5 | UGI_RS12880 | -
glycerol 3 phosphate dehydrogenase FAD irreversible | FAD + Glycerol 3-phosphate -> Dihydroxyacetone phosphate + FADH2 | cytosol | - | UGI_RS12880 | -
Phosphatidylserine syntase (n-C18:0) | CDP-1,2-dioctadecanoylglycerol + L-serine -> CMP + H+ + phosphatidylserine (dioctadecanoyl, n-C18:0) | cytosol | 2.7.8.8 | - | -
Phosphatidylserine decarboxylase (n-C18:0) | H+ + phosphatidylserine (dioctadecanoyl, n-C18:0) -> CO2 + phosphatidylethanolamine (dioctadecanoyl, n-C18:0) | cytosol | 4.1.1.65 | - | -
anteisopentadecanoyl-UDP-glucosyltransferase (monoglucosyl) | 1,2-Dianteisopentadecanoyl-sn-glycerol + UDPglucose <-> H+ + Monoglucosyl-1,2 dianteisopentadecanoylglycerol + UDP | cytosol | - | UGI_RS11475 | -
anteisopentadecanoyl-UDP-glucosyltransferase (diglucosyl) | Monoglucosyl-1,2 dianteisopentadecanoylglycerol + UDPglucose <-> Diglucosyl-1,2 dianteisopentadecanoylglycerol + H+ + UDP | cytosol | - | UGI_RS11475 | -
6-carboxyhexanoate-CoA ligase | ATP + CoA + Pimelate -> AMP + Pimeloyl-CoA + Diphosphate | cytosol | 6.2.1.14 | - | -
diacylglycerol kinase (n-C12:0) | 1,2-Diacyl-sn-glycerol (didodecanoyl, n-C12:0) + ATP -> ADP + H+ + 1,2-didodecanoyl-sn-glycerol 3-phosphate | cytosol | 2.7.1.107 | UGI_RS14190 | -
diacylglycerol kinase (n-C14:0) | 1,2-Diacyl-sn-glycerol (ditetradecanoyl, n-C14:0) + ATP -> ADP + H+ + 1,2-ditetradecanoyl-sn-glycerol 3-phosphate | cytosol | 2.7.1.107 | UGI_RS14190 | -
diacylglycerol kinase (n-C14:1) | 1,2-Diacyl-sn-glycerol (ditetradec-7-enoyl, n-C14:1) + ATP -> ADP + H+ + 1,2-ditetradec-7-enoyl-sn-glycerol 3-phosphate | cytosol | 2.7.1.107 | UGI_RS14190 | -
diacylglycerol kinase (n-C16:0) | 1,2-Diacyl-sn-glycerol (dihexadecanoyl, n-C16:0) + ATP -> ADP + H+ + 1,2-dihexadecanoyl-sn-glycerol 3-phosphate | cytosol | 2.7.1.107 | UGI_RS14190 | -
diacylglycerol kinase (n-C16:1) | 1,2-Diacyl-sn-glycerol (dihexadec-9-enoyl, n-C16:1) + ATP -> ADP + H+ + 1,2-dihexadec-9-enoyl-sn-glycerol 3-phosphate | cytosol | 2.7.1.107 | UGI_RS14190 | -
diacylglycerol kinase (n-C18:1) | 1,2-Diacyl-sn-glycerol (dioctadec-11-enoyl, n-C18:1) + ATP -> ADP + H+ + 1,2-dioctadec-11-enoyl-sn-glycerol 3-phosphate | cytosol | 2.7.1.107 | UGI_RS14190 | -
Glycerophosphodiester Phosphodiesterase (Glycerophosphocholine) | sn-Glycero-3-phosphocholine + H2O -> Choline + Glycerol 3-phosphate + H+ | cytosol | 3.1.4.2, 3.1.4.46 | (UGI_RS11980 or UGI_RS06885) or (UGI_RS11195 or UGI_RS14920 or UGI_RS07775) | -
anteisopentadecanoyl-Diacylglycerol kinase | 1,2-Dianteisopentadecanoyl-sn-glycerol + ATP -> ADP + H+ + 1,2-dianteisopentadecanoyl-sn-glycerol 3-phosphate (12-methyl-tetradecanoyl, anteiso-C15) | cytosol | 2.7.1.107 | UGI_RS14190 | -
isohexadecanoyl-Diacylglycerol kinase | 1,2-Diisohexadecanoyl-sn-glycerol + ATP -> ADP + H+ + 1,2-diisohexadecanoyl-sn-glycerol 3-phosphate (14-methyl-pentadecanoyl, iso-C16) | cytosol | 2.7.1.107 | UGI_RS14190 | -
isopentadecanoyl-Diacylglycerol kinase | 1,2-Diisopentadecanoyl-sn-glycerol + ATP -> ADP + H+ + 1,2-diisopentadecanoyl-sn-glycerol 3-phosphate (13-methyl-tetradecanoyl, iso-C15) | cytosol | 2.7.1.107 | UGI_RS14190 | -
isotetradecanoyl-Diacylglycerol kinase | 1,2-Diisotetradecanoyl-sn-glycerol + ATP -> ADP + H+ + 1,2-diisotetradecanoyl-sn-glycerol 3-phosphate (12-methyl-tridecanoyl, iso-C14) | cytosol | 2.7.1.107 | UGI_RS14190 | -
Lysophospholipase L1 (2-acylglycerophosphoethanolamine, n-C12:0) | 1-Acyl-sn-glycero-3-phosphoethanolamine (n-C12:0) + H2O -> laurate + sn-Glycero-3-phosphoethanolamine + H+ | cytosol | 3.1.1.5 | UGI_RS12885 or UGI_RS15130 | -
Glycerophosphodiester phosphodiesterase (Glycerophosphoethanolamine) | sn-Glycero-3-phosphoethanolamine + H2O -> Ethanolamine + Glycerol 3-phosphate + H+ | cytosol | 3.1.4.46 | (UGI_RS11980 or UGI_RS06885) or (UGI_RS14920 or UGI_RS07775 or UGI_RS11195) | -
Lysophospholipase L1 (2-acylglycerophosphoethanolamine, n-C14:0) | 1-Acyl-sn-glycero-3-phosphoethanolamine (n-C14:0) + H2O -> sn-Glycero-3-phosphoethanolamine + H+ + tetradecanoate (n-C14:0) | cytosol | 3.1.1.5 | UGI_RS15130 or UGI_RS12885 | -
Lysophospholipase L1 (2-acylglycerophosphoethanolamine, n-C14:1) | 1-Acyl-sn-glycero-3-phosphoethanolamine (n-C14:1) + H2O -> sn-Glycero-3-phosphoethanolamine + H+ + tetradecenoate (n-C14:1) | cytosol | 3.1.1.5 | UGI_RS12885 or UGI_RS15130 | -
Lysophospholipase L1 (2-acylglycerophosphoethanolamine, n-C16:0) | 1-Acyl-sn-glycero-3-phosphoethanolamine (n-C16:0) + H2O -> sn-Glycero-3-phosphoethanolamine + H+ + Hexadecanoate (n-C16:0) | cytosol | 3.1.1.5 | UGI_RS15130 or UGI_RS12885 | -
Lysophospholipase L1 (2-acylglycerophosphoethanolamine, n-C16:1) | 1-Acyl-sn-glycero-3-phosphoethanolamine (n-C16:1) + H2O -> sn-Glycero-3-phosphoethanolamine + H+ + Hexadecenoate (n-C16:1) | cytosol | 3.1.1.5 | UGI_RS15130 or UGI_RS12885 | -
Lysophospholipase L1 (2-acylglycerophosphoethanolamine, n-C18:0) | 1-Acyl-sn-glycero-3-phosphoethanolamine (n-C18:0) + H2O -> sn-Glycero-3-phosphoethanolamine + H+ + octadecanoate (n-C18:0) | cytosol | 3.1.1.5 | UGI_RS15130 or UGI_RS12885 | -
Lysophospholipase L1 (2-acylglycerophosphoethanolamine, n-C18:1) | 1-Acyl-sn-glycero-3-phosphoethanolamine (n-C18:1) + H2O -> sn-Glycero-3-phosphoethanolamine + H+ + octadecenoate (n-C18:1) | cytosol | 3.1.1.5 | UGI_RS12885 or UGI_RS15130 | -
Lysophospholipase L1 (2-acylglycerophosphoglycerol, n-C12:0) | 1-Acyl-sn-glycero-3-phosphoglycerol (n-C12:0) + H2O -> laurate + Glycerophosphoglycerol + H+ | cytosol | 3.1.1.5 | UGI_RS12885 or UGI_RS15130 | -
Glycerophosphodiester phosphodiesterase (Glycerophosphoglycerol) | Glycerophosphoglycerol + H2O -> Glycerol 3-phosphate + Glycerol + H+ | cytosol | 3.1.4.46 | (UGI_RS06885 or UGI_RS11980) or (UGI_RS11195 or UGI_RS07775 or UGI_RS14920) | -
Lysophospholipase L1 (2-acylglycerophosphoglycerol, n-C14:0) | 1-Acyl-sn-glycero-3-phosphoglycerol (n-C14:0) + H2O -> Glycerophosphoglycerol + H+ + tetradecanoate (n-C14:0) | cytosol | 3.1.1.5 | UGI_RS12885 or UGI_RS15130 | -
Lysophospholipase L1 (2-acylglycerophosphoglycerol, n-C14:1) | 1-Acyl-sn-glycero-3-phosphoglycerol (n-C14:1) + H2O -> Glycerophosphoglycerol + H+ + tetradecenoate (n-C14:1) | cytosol | 3.1.1.5 | UGI_RS12885 or UGI_RS15130 | -
Lysophospholipase L1 (2-acylglycerophosphoglycerol, n-C16:0) | 1-Acyl-sn-glycero-3-phosphoglycerol (n-C16:0) + H2O -> Glycerophosphoglycerol + H+ + Hexadecanoate (n-C16:0) | cytosol | 3.1.1.5 | UGI_RS15130 or UGI_RS12885 | -
Lysophospholipase L1 (2-acylglycerophosphoglycerol, n-C16:1) | 1-Acyl-sn-glycero-3-phosphoglycerol (n-C16:1) + H2O -> Glycerophosphoglycerol + H+ + Hexadecenoate (n-C16:1) | cytosol | 3.1.1.5 | UGI_RS12885 or UGI_RS15130 | -
Lysophospholipase L1 (2-acylglycerophosphoglycerol, n-C18:0) | 1-Acyl-sn-glycero-3-phosphoglycerol (n-C18:0) + H2O -> Glycerophosphoglycerol + H+ + octadecanoate (n-C18:0) | cytosol | 3.1.1.5 | UGI_RS15130 or UGI_RS12885 | -
Lysophospholipase L1 (2-acylglycerophosphoglycerol, n-C18:1) | 1-Acyl-sn-glycero-3-phosphoglycerol (n-C18:1) + H2O -> Glycerophosphoglycerol + H+ + octadecenoate (n-C18:1) | cytosol | 3.1.1.5 | UGI_RS12885 or UGI_RS15130 | -
Lysophospholipase L2 (2-acylglycerophosphotidate, n-C12:0) | 2-dodecanoyl-sn-glycerol 3-phosphate + H2O -> laurate + Glycerol 3-phosphate + 2 H+ | cytosol | 3.1.1.5 | UGI_RS12885 or UGI_RS15130 | -
Lysophospholipase L2 (2-acylglycerophosphotidate, n-C14:0) | 2-tetradecanoyl-sn-glycerol 3-phosphate + H2O -> Glycerol 3-phosphate + 2 H+ + tetradecanoate (n-C14:0) | cytosol | 3.1.1.5 | UGI_RS15130 or UGI_RS12885 | -
Lysophospholipase L2 (2-acylglycerophosphotidate, n-C14:1) | 2-tetradec-7-enoyl-sn-glycerol 3-phosphate + H2O -> Glycerol 3-phosphate + 2 H+ + tetradecenoate (n-C14:1) | cytosol | 3.1.1.5 | UGI_RS12885 or UGI_RS15130 | -
Lysophospholipase L2 (2-acylglycerophosphotidate, n-C16:0) | 2-hexadecanoyl-sn-glycerol 3-phosphate + H2O -> Glycerol 3-phosphate + 2 H+ + Hexadecanoate (n-C16:0) | cytosol | 3.1.1.5 | UGI_RS15130 or UGI_RS12885 | -
Lysophospholipase L2 (2-acylglycerophosphotidate, n-C16:1) | 2-hexadec-9-enoyl-sn-glycerol 3-phosphate + H2O -> Glycerol 3-phosphate + 2 H+ + Hexadecenoate (n-C16:1) | cytosol | 3.1.1.5 | UGI_RS15130 or UGI_RS12885 | -
Lysophospholipase L2 (2-acylglycerophosphotidate, n-C18:0) | 2-octadecanoyl-sn-glycerol 3-phosphate + H2O -> Glycerol 3-phosphate + 2 H+ + octadecanoate (n-C18:0) | cytosol | 3.1.1.5 | UGI_RS12885 or UGI_RS15130 | -
Lysophospholipase L2 (2-acylglycerophosphotidate, n-C18:1) | 2-octadec-11-enoyl-sn-glycerol 3-phosphate + H2O -> Glycerol 3-phosphate + 2 H+ + octadecenoate (n-C18:1) | cytosol | 3.1.1.5 | UGI_RS15130 or UGI_RS12885 | -
Lysophospholipase L2 (2-acylglycerophosphoethanolamine, n-C12:0) | 2-Acyl-sn-glycero-3-phosphoethanolamine (n-C12:0) + H2O -> laurate + sn-Glycero-3-phosphoethanolamine + H+ | cytosol | 3.1.1.5 | UGI_RS15130 or UGI_RS12885 | -
Lysophospholipase L2 (2-acylglycerophosphoethanolamine, n-C14:0) | 2-Acyl-sn-glycero-3-phosphoethanolamine (n-C14:0) + H2O -> sn-Glycero-3-phosphoethanolamine + H+ + tetradecanoate (n-C14:0) | cytosol | 3.1.1.5 | UGI_RS15130 or UGI_RS12885 | -
Lysophospholipase L2 (2-acylglycerophosphoethanolamine, n-C14:1) | 2-Acyl-sn-glycero-3-phosphoethanolamine (n-C14:1) + H2O -> sn-Glycero-3-phosphoethanolamine + H+ + tetradecenoate (n-C14:1) | cytosol | 3.1.1.5 | UGI_RS15130 or UGI_RS12885 | -
Lysophospholipase L2 (2-acylglycerophosphoethanolamine, n-C16:0) | 2-Acyl-sn-glycero-3-phosphoethanolamine (n-C16:0) + H2O -> sn-Glycero-3-phosphoethanolamine + H+ + Hexadecanoate (n-C16:0) | cytosol | 3.1.1.5 | UGI_RS15130 or UGI_RS12885 | -
Lysophospholipase L2 (2-acylglycerophosphoethanolamine, n-C16:1) | 2-Acyl-sn-glycero-3-phosphoethanolamine (n-C16:1) + H2O -> sn-Glycero-3-phosphoethanolamine + H+ + Hexadecenoate (n-C16:1) | cytosol | 3.1.1.5 | UGI_RS12885 or UGI_RS15130 | -
Lysophospholipase L2 (2-acylglycerophosphoethanolamine, n-C18:0) | 2-Acyl-sn-glycero-3-phosphoethanolamine (n-C18:0) + H2O -> sn-Glycero-3-phosphoethanolamine + H+ + octadecanoate (n-C18:0) | cytosol | 3.1.1.5 | UGI_RS15130 or UGI_RS12885 | -
Lysophospholipase L2 (2-acylglycerophosphoethanolamine, n-C18:1) | 2-Acyl-sn-glycero-3-phosphoethanolamine (n-C18:1) + H2O -> sn-Glycero-3-phosphoethanolamine + H+ + octadecenoate (n-C18:1) | cytosol | 3.1.1.5 | UGI_RS15130 or UGI_RS12885 | -
Lysophospholipase L2 (2-acylglycerophosphoglycerol, n-C12:0) | 2-Acyl-sn-glycero-3-phosphoglycerol (n-C12:0) + H2O -> laurate + Glycerophosphoglycerol + H+ | cytosol | 3.1.1.5 | UGI_RS15130 or UGI_RS12885 | -
Lysophospholipase L2 (2-acylglycerophosphoglycerol, n-C14:0) | 2-Acyl-sn-glycero-3-phosphoglycerol (n-C14:0) + H2O -> Glycerophosphoglycerol + H+ + tetradecanoate (n-C14:0) | cytosol | 3.1.1.5 | UGI_RS15130 or UGI_RS12885 | -
Lysophospholipase L2 (2-acylglycerophosphoglycerol, n-C14:1) | 2-Acyl-sn-glycero-3-phosphoglycerol (n-C14:1) + H2O -> Glycerophosphoglycerol + H+ + tetradecenoate (n-C14:1) | cytosol | 3.1.1.5 | UGI_RS15130 or UGI_RS12885 | -
Lysophospholipase L2 (2-acylglycerophosphoglycerol, n-C16:0) | 2-Acyl-sn-glycero-3-phosphoglycerol (n-C16:0) + H2O -> Glycerophosphoglycerol + H+ + Hexadecanoate (n-C16:0) | cytosol | 3.1.1.5 | UGI_RS15130 or UGI_RS12885 | -
Lysophospholipase L2 (2-acylglycerophosphoglycerol, n-C16:1) | 2-Acyl-sn-glycero-3-phosphoglycerol (n-C16:1) + H2O -> Glycerophosphoglycerol + H+ + Hexadecenoate (n-C16:1) | cytosol | 3.1.1.5 | UGI_RS15130 or UGI_RS12885 | -
Lysophospholipase L2 (2-acylglycerophosphoglycerol, n-C18:0) | 2-Acyl-sn-glycero-3-phosphoglycerol (n-C18:0) + H2O -> Glycerophosphoglycerol + H+ + octadecanoate (n-C18:0) | cytosol | 3.1.1.5 | UGI_RS12885 or UGI_RS15130 | -
Lysophospholipase L2 (2-acylglycerophosphoglycerol, n-C18:1) | 2-Acyl-sn-glycero-3-phosphoglycerol (n-C18:1) + H2O -> Glycerophosphoglycerol + H+ + octadecenoate (n-C18:1) | cytosol | 3.1.1.5 | UGI_RS12885 or UGI_RS15130 | -

Genes: UGI_RS12525, UGI_RS14950, UGI_RS11475, UGI_RS06285, UGI_RS12975, UGI_RS16805, UGI_RS14190, UGI_RS12685, UGI_RS13145, UGI_RS12520, UGI_RS09735, UGI_RS13720, UGI_RS12880, UGI_RS12875, UGI_RS11980, UGI_RS06885, UGI_RS11195, UGI_RS14920, UGI_RS07775, UGI_RS12885, UGI_RS15130, UGI_RS12795